A KEGG organism pathway
Organism: Rhinolophus hipposideros (lesser horseshoe bat) (Eukaryotes > Animals > Mammals > Chiroptera)
Projected from a reference pathway through KEGG orthologs, so not all of it need apply to this organism.
Only part of this genome's gene assignments is listed here. (part 2 of 6)

Reaction sequence 14 (genes listed for only part of it):
Step 5: [Dihydrolipoyllysine-residue succinyltransferase] S-succinyldihydrolipoyllysine => Succinyl-CoA + Enzyme N6-(dihydrolipoyl)lysine. Reaction R02570.
Step 6: Enzyme N6-(dihydrolipoyl)lysine <=> Enzyme N6-(lipoyl)lysine. Enzyme N6-(dihydrolipoyl)lysine + NAD+ <=> Enzyme N6-(lipoyl)lysine + NADH + H+ (R07618, EC 1.8.1.4). Catalysed by dihydrolipoyl dehydrogenase: DLD (308510631).
Step 7: Succinyl-CoA <=> Succinate. GTP + Succinate + CoA <=> GDP + Orthophosphate + Succinyl-CoA (R00432, EC 6.2.1.4). Catalysed by succinyl-CoA synthetase alpha subunit: SUCLG1 (308506363); succinyl-CoA synthetase beta subunit: SUCLA2 (308496400), SUCLG2 (308507124). Alternatively: ITP + Succinate + CoA <=> IDP + Orthophosphate + Succinyl-CoA (R00727, EC 6.2.1.4). Catalysed by succinyl-CoA synthetase alpha subunit: SUCLG1; succinyl-CoA synthetase beta subunit: SUCLA2, SUCLG2.
Step 8: Succinate <=> Fumarate. Quinone + Succinate <=> Hydroquinone + Fumarate (R02164, EC 1.3.5.1). Catalysed by succinate dehydrogenase (ubiquinone) cytochrome b560 subunit: SDHC (308487530).
Step 9: Fumarate <=> (S)-Malate. (S)-Malate <=> Fumarate + H2O (R01082, EC 4.2.1.2). Catalysed by fumarate hydratase, class II: FH (308493397).
Step 10: (S)-Malate <=> Oxaloacetate. (S)-Malate + NAD+ <=> Oxaloacetate + NADH + H+ (R00342, EC 1.1.1.37). Catalysed by malate dehydrogenase: MDH2 (308499697).

Reaction sequence 15 (genes listed for only part of it):
Step 1: alpha-D-Glucose <=> alpha-D-Glucose 6-phosphate. ATP + alpha-D-Glucose <=> ADP + alpha-D-Glucose 6-phosphate (R01786, EC 2.7.1.1). Catalysed by hexokinase: HK3 (308491813), HK2 (308506354), HK1 (308508350), HKDC1 (308508351).
Step 2: alpha-D-Glucose 6-phosphate <=> D-Fructose 6-phosphate. Reaction R13199.
Step 3: D-Fructose 6-phosphate <=> D-Fructose 1,6-bisphosphate. ATP + D-Fructose 6-phosphate <=> ADP + D-Fructose 1,6-bisphosphate (R00756, EC 2.7.1.11). Catalysed by 6-phosphofructokinase 1: PFKL (308488694), PFKM (308502491), PFKP (308503050).
Step 4: D-Fructose 1,6-bisphosphate <=> Glycerone phosphate + D-Glyceraldehyde 3-phosphate (R01068, EC 4.1.2.13). Catalysed by fructose-bisphosphate aldolase, class I: ALDOC (308489167), ALDOA (308493509), ALDOB (308505264).
Step 5: Glycerone phosphate <=> D-Glyceraldehyde 3-phosphate. D-Glyceraldehyde 3-phosphate <=> Glycerone phosphate (R01015, EC 5.3.1.1). Catalysed by triosephosphate isomerase (TIM): TPI1 (308502813).
Step 6: D-Glyceraldehyde 3-phosphate <=> 3-Phospho-D-glyceroyl phosphate. Reaction R01061 or R01063.
Step 7: 3-Phospho-D-glyceroyl phosphate <=> 3-Phospho-D-glycerate. Reaction R01512.
Step 8: 3-Phospho-D-glycerate <=> 2-Phospho-D-glycerate. 2-Phospho-D-glycerate <=> 3-Phospho-D-glycerate (R01518, EC 5.4.2.11). Catalysed by 2,3-bisphosphoglycerate-dependent phosphoglycerate mutase: PGAM1 (308508081), PGAM2 (308510503); bisphosphoglycerate/phosphoglycerate mutase: BPGM (308493011).
Step 9: 2-Phospho-D-glycerate <=> Phosphoenolpyruvate. 2-Phospho-D-glycerate <=> Phosphoenolpyruvate + H2O (R00658, EC 4.2.1.11). Catalysed by enolase 4: ENO4 (308508396).
Step 10: Phosphoenolpyruvate <=> Pyruvate. ATP + Pyruvate <=> ADP + Phosphoenolpyruvate (R00200, EC 2.7.1.40). Catalysed by pyruvate kinase: PKM (308497112).

Reaction sequence 16 (genes listed for only part of it):
Step 1: Dolichyl phosphate D-mannose + [Protein]-L-serine <=> (Man)1 (Ser/Thr)1. Reaction R07620.
Step 2: (Man)1 (Ser/Thr)1 <=> (GlcNAc)1 (Man)1 (Ser/Thr)1. UDP-N-acetyl-D-glucosamine + G13027 <=> UDP + G13087 (R11407, EC 2.4.1.312). Catalysed by protein O-mannose beta-1,4-N-acetylglucosaminyltransferase: POMGNT2 (308507420).
Step 3: (GlcNAc)1 (Man)1 (Ser/Thr)1 <=> O-mannose core M3. G13087 + UDP-N-acetyl-D-galactosamine <=> O-mannose core M3 + UDP (R12292, EC 2.4.1.313). Catalysed by beta-1,3-N-acetylgalactosaminyltransferase 2: B3GALNT2 (308493219).
Step 4: O-mannose core M3 <=> Phospho-core M3. O-mannose core M3 + ATP <=> Phospho-core M3 + ADP (R12293, EC 2.7.1.183). Catalysed by glycoprotein-mannosyl O6-kinase: POMK (308496631).
Step 5: New starting compound: CTP + D-Ribitol 5-phosphate <=> CDP-ribitol. Reaction R02921.
Step 6: CDP-ribitol + Phospho-core M3 <=> (GalNAc)1 (GlcNAc)1 (Man)1 (Rib-ol)1 (P)2 (Ser/Thr)1. Reaction R12294.
Step 7: (GalNAc)1 (GlcNAc)1 (Man)1 (Rib-ol)1 (P)2 (Ser/Thr)1 <=> (GalNAc)1 (GlcNAc)1 (Man)1 (Rib-ol)2 (P)3 (Ser/Thr)1. Reaction R12295.
Step 8: (GalNAc)1 (GlcNAc)1 (Man)1 (Rib-ol)2 (P)3 (Ser/Thr)1 <=> (GalNAc)1 (GlcNAc)1 (Man)1 (Rib-ol)2 (Xyl)1 (P)3 (Ser/Thr)1. Reaction R12244.
Step 9: (GalNAc)1 (GlcNAc)1 (Man)1 (Rib-ol)2 (Xyl)1 (P)3 (Ser/Thr)1 <=> (GalNAc)1 (GlcA)1 (GlcNAc)1 (Man)1 (Rib-ol)2 (Xyl)1 (P)3 (Ser/Thr)1. G13095 + UDP-D-glucuronate <=> G13096 + UDP (R12296, EC 2.4.1.-). Catalysed by beta-1,4-glucuronyltransferase 1: B4GAT1 (308504064).
Step 10: (GalNAc)1 (GlcA)1 (GlcNAc)1 (Man)1 (Rib-ol)2 (Xyl)1 (P)3 (Ser/Thr)1 <=> (GalNAc)1 (GlcA)1 (GlcNAc)1 (Man)1 (Rib-ol)2 (Xyl)2 (P)3 (Ser/Thr)1. G13096 + UDP-D-xylose <=> G13097 + UDP (R12297, EC 2.4.2.-). Catalysed by glycosyltransferase-like protein LARGE: LARGE1 (308502258), LARGE2 (308503020).
Step 11: (GalNAc)1 (GlcA)1 (GlcNAc)1 (Man)1 (Rib-ol)2 (Xyl)2 (P)3 (Ser/Thr)1 <=> (GalNAc)1 (GlcA)2 (GlcNAc)1 (Man)1 (Rib-ol)2 (Xyl)2 (P)3 (Ser/Thr)1. G13097 + UDP-D-glucuronate <=> G13098 + UDP (R12298, EC 2.4.1.-). Catalysed by glycosyltransferase-like protein LARGE: LARGE1, LARGE2.

Reaction sequence 17 (genes listed for only part of it):
Step 1: D-Glucose 1-phosphate <=> UDP-glucose. Reaction R00289.
Step 2: UDP-glucose <=> UDP-glucuronate. UDP-glucose + H2O + 2 NAD+ <=> UDP-glucuronate + 2 NADH + 2 H+ (R00286, EC 1.1.1.22). Catalysed by UDPglucose 6-dehydrogenase: UGDH (308501119).
Step 3: UDP-glucuronate <=> beta-D-Glucuronoside. Reaction R01383.
Step 4: beta-D-Glucuronoside <=> D-Glucuronate. Reaction R01478.
Step 5: D-Glucuronate <=> L-Gulonate. L-Gulonate + NADP+ <=> D-Glucuronate + NADPH + H+ (R01481, EC 1.1.1.2). Catalysed by alcohol dehydrogenase (NADP+): AKR1A1 (308500648).
Step 6: L-Gulonate <=> L-Gulono-1,4-lactone. L-Gulono-1,4-lactone + H2O <=> L-Gulonate (R02933, EC 3.1.1.17). Catalysed by gluconolactonase: RGN (308494580).
Step 7: L-Gulono-1,4-lactone => Ascorbate. L-Gulono-1,4-lactone + Oxygen <=> L-xylo-Hexulonolactone + Hydrogen peroxide (R03184, EC 1.1.3.8). Catalysed by L-gulonolactone oxidase: LOC308508745 (308508745). Then: Ascorbate <=> L-xylo-Hexulonolactone (R00647). Non-enzymatic. Alternatively: L-Gulono-1,4-lactone + Oxygen <=> Ascorbate + Hydrogen peroxide (R10053, EC 1.1.3.8). Catalysed by L-gulonolactone oxidase: LOC308508745.

Reaction sequence 18:
Step 1: Acetyl-CoA <=> Malonyl-CoA. ATP + Acetyl-CoA + HCO3- <=> ADP + Orthophosphate + Malonyl-CoA (R00742, EC 6.4.1.2). Catalysed by acetyl-CoA carboxylase / biotin carboxylase 2: ACACB (308492445).
Step 2: Malonyl-CoA <=> Malonyl-[acyl-carrier protein]. Malonyl-CoA + Acyl-carrier protein <=> CoA + Malonyl-[acyl-carrier protein] (R01626, EC 2.3.1.85). Catalysed by fatty acid synthase, animal type: FASN.
Step 3: From the substrate of step 1: Acetyl-CoA <=> Acetyl-[acyl-carrier protein]. Acetyl-CoA + Acyl-carrier protein <=> CoA + Acetyl-[acyl-carrier protein] (R01624, EC 2.3.1.85). Catalysed by fatty acid synthase, animal type: FASN.
Step 4: Acetyl-[acyl-carrier protein] + Malonyl-[acyl-carrier protein] <=> Acetoacetyl-[acp]. Reaction R04355 (FASN, OXSM), as in step 1 of reaction sequence 1.

Reaction sequence 19 (genes listed for only part of it):
Step 1: (6Z,9Z,12Z,15Z,18Z,21Z)-Tetracosahexaenoyl-CoA => (2E,6Z,9Z,12Z,15Z,18Z,21Z)-Tetracosaheptaenoyl-CoA. (6Z,9Z,12Z,15Z,18Z,21Z)-Tetracosahexaenoyl-CoA + Oxygen <=> (2E,6Z,9Z,12Z,15Z,18Z,21Z)-Tetracosaheptaenoyl-CoA + Hydrogen peroxide (R07934, EC 1.3.3.6). Catalysed by acyl-CoA oxidase: ACOX1, ACOX3.
Step 2: (2E,6Z,9Z,12Z,15Z,18Z,21Z)-Tetracosaheptaenoyl-CoA => (3R,6Z,9Z,12Z,15Z,18Z,21Z)-3-Hydroxytetracosahexaenoyl-CoA. Reaction R07935.
Step 3: (3R,6Z,9Z,12Z,15Z,18Z,21Z)-3-Hydroxytetracosahexaenoyl-CoA => (6Z,9Z,12Z,15Z,18Z,21Z)-3-Oxotetracosahexaenoyl-CoA. Reaction R07936.
Step 4: (6Z,9Z,12Z,15Z,18Z,21Z)-3-Oxotetracosahexaenoyl-CoA => (4Z,7Z,10Z,13Z,16Z,19Z)-Docosahexaenoyl-CoA. (4Z,7Z,10Z,13Z,16Z,19Z)-Docosahexaenoyl-CoA + Acetyl-CoA <=> CoA + (6Z,9Z,12Z,15Z,18Z,21Z)-3-Oxotetracosahexaenoyl-CoA (R07937, EC 2.3.1.176). Catalysed by sterol carrier protein 2: SCP2 (308500787).
Step 5: New starting compound: (6Z,9Z,12Z,15Z,18Z)-Tetracosapentaenoyl-CoA => (2E,6Z,9Z,12Z,15Z,18Z)-Tetracosahexaenoyl-CoA. (6Z,9Z,12Z,15Z,18Z)-Tetracosapentaenoyl-CoA + Oxygen <=> (2E,6Z,9Z,12Z,15Z,18Z)-Tetracosahexaenoyl-CoA + Hydrogen peroxide (R07950, EC 1.3.3.6). Catalysed by acyl-CoA oxidase: ACOX1, ACOX3.
Step 6: (2E,6Z,9Z,12Z,15Z,18Z)-Tetracosahexaenoyl-CoA => (3R,6Z,9Z,12Z,15Z,18Z)-3-Hydroxytetracosapentaenoyl-CoA. Reaction R07951.
Step 7: (3R,6Z,9Z,12Z,15Z,18Z)-3-Hydroxytetracosapentaenoyl-CoA => (6Z,9Z,12Z,15Z,18Z)-3-Oxotetracosapentaenoyl-CoA. Reaction R07952.
Step 8: (6Z,9Z,12Z,15Z,18Z)-3-Oxotetracosapentaenoyl-CoA => (4Z,7Z,10Z,13Z,16Z)-Docosapentaenoyl-CoA. (4Z,7Z,10Z,13Z,16Z)-Docosapentaenoyl-CoA + Acetyl-CoA <=> CoA + (6Z,9Z,12Z,15Z,18Z)-3-Oxotetracosapentaenoyl-CoA (R07953, EC 2.3.1.176). Catalysed by sterol carrier protein 2: SCP2.

Reaction sequence 20 (genes listed for only part of it):
Step 1: GMP <=> Guanosine. GMP + H2O <=> Guanosine + Orthophosphate (R01227, EC 3.1.3.5). Catalysed by 5'-nucleotidase: NT5C (308488573), NT5M (308488801), NT5C1A (308501476), LOC308505557 (308505557), NT5C2 (308508239).
Step 2: Guanosine <=> Guanine. Reaction R02147.
Step 3: Guanine <=> Xanthine. Guanine + H2O <=> Xanthine + Ammonia (R01676, EC 3.5.4.3). Catalysed by guanine deaminase: GDA (308505278).
Step 4: Xanthine <=> Urate. Xanthine + NAD+ + H2O <=> Urate + NADH + H+ (R02103, EC 1.17.1.4). Catalysed by xanthine dehydrogenase/oxidase: XDH (308505579). Alternatively: Xanthine + H2O + Oxygen <=> Urate + Hydrogen peroxide (R02107, EC 1.17.3.2). Catalysed by xanthine dehydrogenase/oxidase: XDH.

Reaction sequence 21 (genes listed for only part of it):
Step 1: L-Methionine <=> S-Adenosyl-L-methionine. Orthophosphate + Diphosphate + S-Adenosyl-L-methionine <=> ATP + L-Methionine + H2O (R00177, EC 2.5.1.6). Catalysed by S-adenosylmethionine synthetase: MAT2B (308491872), MAT2A (308505654), MAT1A (308508562).
Step 2: S-Adenosyl-L-methionine <=> S-Adenosyl-L-homocysteine. S-Adenosyl-L-methionine + DNA cytosine <=> S-Adenosyl-L-homocysteine + 5-Methylcytosine in DNA (R04858, EC 2.1.1.37). Catalysed by DNA (cytosine-5)-methyltransferase 3: DNMT3A (308506107).
Step 3: S-Adenosyl-L-homocysteine <=> L-Homocysteine. Reaction R00192.
Step 4: L-Serine + L-Homocysteine <=> L-Cystathionine. L-Serine + L-Homocysteine <=> L-Cystathionine + H2O (R01290, EC 4.2.1.22). Catalysed by cystathionine beta-synthase: CBS (308487903).

Reaction sequence 22 (genes listed for only part of it):
Step 1: [Protein]-L-serine + UDP-N-acetyl-D-galactosamine <=> Tn antigen. Reaction R05907.
Step 2: Tn antigen <=> Thomsen-Friedenreich antigen. UDP-D-galactose + Tn antigen <=> UDP + Thomsen-Friedenreich antigen (R05908, EC 2.4.1.122). Catalysed by glycoprotein-N-acetylgalactosamine 3-beta-galactosyltransferase: C1GALT1 (308510556).
Step 3: Thomsen-Friedenreich antigen <=> (Gal)1 (GalNAc)1 (GlcNAc)1 (Ser/Thr)1. UDP-N-acetyl-D-glucosamine + Thomsen-Friedenreich antigen <=> UDP + G00025 (R05912, EC 2.4.1.102). Catalysed by N-acetylglucosaminyltransferase 3, mucin type: GCNT3 (308497379); beta-1,6-N-acetylglucosaminyltransferase 4: GCNT4 (308499726).
Step 4: From the product of step 1: Tn antigen <=> (GalNAc)1 (GlcNAc)1 (Ser/Thr)1. Reaction R05909.
Step 5: (GalNAc)1 (GlcNAc)1 (Ser/Thr)1 <=> (GalNAc)1 (GlcNAc)2 (Ser/Thr)1. UDP-N-acetyl-D-glucosamine + G00028 <=> UDP + G00029 (R05915, EC 2.4.1.148). Catalysed by N-acetylglucosaminyltransferase 3, mucin type: GCNT3.
Step 6: From the product of step 1: Tn antigen <=> (GalNAc)1 (GlcNAc)1 (Ser/Thr)1. Reaction R05910.

Reaction sequence 23 (genes listed for only part of it):
Step 1: L-Tyrosine <=> 3-(4-Hydroxyphenyl)pyruvate. L-Tyrosine + 2-Oxoglutarate <=> 3-(4-Hydroxyphenyl)pyruvate + L-Glutamate (R00734, EC 2.6.1.1, 2.6.1.5). Catalysed by tyrosine aminotransferase: TAT (308489402); aspartate aminotransferase, mitochondrial: GOT2 (308490120), LOC308499765 (308499765).
Step 2: 3-(4-Hydroxyphenyl)pyruvate <=> Homogentisate. Reaction R02521.
Step 3: Homogentisate <=> 4-Maleylacetoacetate. Reaction R02519.
Step 4: 4-Maleylacetoacetate <=> 4-Fumarylacetoacetate (R03181, EC 5.2.1.2). Catalysed by maleylacetoacetate isomerase: GSTZ1 (308498217).
Step 5: 4-Fumarylacetoacetate <=> Acetoacetate + Fumarate. Acetoacetate + Fumarate <=> 4-Fumarylacetoacetate + H2O (R01364, EC 3.7.1.2). Catalysed by fumarylacetoacetase: FAH (308494125).

Reaction sequence 24 (genes listed for only part of it):
Step 1: Propanoyl-CoA <=> Propenoyl-CoA. Propanoyl-CoA + Oxygen <=> Propenoyl-CoA + Hydrogen peroxide (R12356, EC 1.3.3.6). Catalysed by acyl-CoA oxidase: ACOX1, ACOX3.
Step 2: Propenoyl-CoA <=> 3-Hydroxypropionyl-CoA. 3-Hydroxypropionyl-CoA <=> Propenoyl-CoA + H2O (R03045, EC 4.2.1.17). Catalysed by enoyl-CoA hydratase: ECHS1; enoyl-CoA hydratase / 3-hydroxyacyl-CoA dehydrogenase / 3,2-trans-enoyl-CoA isomerase: EHHADH; enoyl-CoA hydratase / long-chain 3-hydroxyacyl-CoA dehydrogenase: HADHA.
Step 3: 3-Hydroxypropionyl-CoA <=> 3-Hydroxypropanoate. 3-Hydroxypropanoate + CoA <=> 3-Hydroxypropionyl-CoA + H2O (R03158, EC 3.1.2.4). Catalysed by 3-hydroxyisobutyryl-CoA hydrolase: HIBCH (308499176).
Step 4: 3-Hydroxypropanoate <=> 3-Oxopropanoate. Reaction R01608.
Step 5: 3-Oxopropanoate <=> Acetyl-CoA. Reaction R00705 or R00706.

Reaction sequence 25 (genes listed for only part of it):
Step 1: Glycine + Lipoylprotein <=> [Protein]-S8-aminomethyldihydrolipoyllysine + CO2. Reaction R03425.
Step 2: [Protein]-S8-aminomethyldihydrolipoyllysine + Tetrahydrofolate <=> Dihydrolipoylprotein + 5,10-Methylenetetrahydrofolate + Ammonia (R04125, EC 2.1.2.10). Catalysed by glycine cleavage system T protein (aminomethyltransferase): AMT (308507513).
Step 3: Dihydrolipoylprotein <=> Lipoylprotein. Dihydrolipoylprotein + NAD+ <=> Lipoylprotein + NADH + H+ (R03815, EC 1.8.1.4). Catalysed by dihydrolipoyl dehydrogenase: DLD.
Step 4: From the substrate of step 2: Glycine + Tetrahydrofolate <=> Ammonia + 5,10-Methylenetetrahydrofolate. Glycine + Tetrahydrofolate + NAD+ <=> 5,10-Methylenetetrahydrofolate + Ammonia + CO2 + NADH + H+ (R01221, EC 1.4.1.27). Catalysed by dihydrolipoyl dehydrogenase: DLD; glycine cleavage system T protein (aminomethyltransferase): AMT.

Reaction sequence 26 (genes listed for only part of it):
Step 1: Keratan sulfate <=> (Gal)2 (GlcNAc)2 (S)3. Reaction R07805.
Step 2: (Gal)2 (GlcNAc)2 (S)3 <=> (Gal)2 (GlcNAc)2 (S)2. G01945 + H2O <=> G01977 + Sulfate (R07806, EC 3.1.6.4). Catalysed by N-acetylgalactosamine-6-sulfatase: GALNS (308489778).
Step 3: (Gal)2 (GlcNAc)2 (S)2 <=> (Gal)1 (GlcNAc)2 (S)2. G01977 + H2O <=> G13073 + D-Galactose (R07807, EC 3.2.1.23). Catalysed by beta-galactosidase: GLB1 (308507462).
Step 4: (Gal)1 (GlcNAc)2 (S)2 <=> (Gal)1 (GlcNAc)2 (S)1. G13073 + H2O <=> G13074 + Sulfate (R07808, EC 3.1.6.14). Catalysed by N-acetylglucosamine-6-sulfatase: GNS (308502624).
Step 5: (Gal)1 (GlcNAc)2 (S)1 <=> (Gal)1 (GlcNAc)1 (S)1. Reaction R07809.

Reaction sequence 27 (genes listed for only part of it):
Step 1: sn-Glycerol 3-phosphate <=> 1-Acyl-sn-glycerol 3-phosphate. Reaction R00851.
Step 2: 1-Acyl-sn-glycerol 3-phosphate <=> Phosphatidate. Phosphatidate + CoA <=> 1-Acyl-sn-glycerol 3-phosphate + Acyl-CoA (R02241, EC 2.3.1.51). Catalysed by lysocardiolipin and lysophospholipid acyltransferase: LCLAT1 (308505545); lysophosphatidic acid acyltransferase / lysophosphatidylinositol acyltransferase: AGPAT4 (308493986), AGPAT3 (308506728); lysophosphatidiate acyltransferase: AGPAT5 (308497011).
Step 3: Phosphatidate <=> 1,2-Diacyl-sn-glycerol. Phosphatidate + H2O <=> 1,2-Diacyl-sn-glycerol + Orthophosphate (R02239, EC 3.1.3.4). Catalysed by phospholipid phosphatase: PLPP1 (308499872), PLPP3 (308501431), PLPP2 (308509541); phosphatidate phosphatase LPIN: LPIN3 (308491071), LPIN1 (308505691), LPIN2 (308509982).
Step 4: 1,2-Diacyl-sn-glycerol <=> Triacylglycerol. Triacylglycerol + CoA <=> 1,2-Diacyl-sn-glycerol + Acyl-CoA (R02251, EC 2.3.1.20). Catalysed by diacylglycerol O-acyltransferase 2: DGAT2 (308503585).

Reaction sequence 28 (genes listed for only part of it):
Step 1: 1D-myo-Inositol 1,3,4,5-tetrakisphosphate <=> 1D-myo-Inositol 1,3,4-trisphosphate. Reaction R03430.
Step 2: 1D-myo-Inositol 1,3,4-trisphosphate <=> D-myo-Inositol 3,4-bisphosphate. Reaction R03427.
Step 3: D-myo-Inositol 3,4-bisphosphate <=> 1D-myo-Inositol 3-phosphate. D-myo-Inositol 3,4-bisphosphate + H2O <=> 1D-myo-Inositol 3-phosphate + Orthophosphate (R04372, EC 3.1.3.66). Catalysed by inositol polyphosphate-4-phosphatase: INPP4A (308505801), INPP4B (308509510).
Step 4: 1D-myo-Inositol 3-phosphate <=> myo-Inositol. 1D-myo-Inositol 3-phosphate + H2O <=> myo-Inositol + Orthophosphate (R01187, EC 3.1.3.25). Catalysed by myo-inositol-1(or 4)-monophosphatase: IMPA1 (308506915), IMPA2 (308509984).

Reaction sequence 29 (genes listed for only part of it):
Step 1: 1D-myo-Inositol 1,3,4-trisphosphate <=> 1D-myo-Inositol 1,3,4,6-tetrakisphosphate. ATP + 1D-myo-Inositol 1,3,4-trisphosphate <=> ADP + 1D-myo-Inositol 1,3,4,6-tetrakisphosphate (R03429, EC 2.7.1.159). Catalysed by inositol-1,3,4-trisphosphate 5/6-kinase / inositol-tetrakisphosphate 1-kinase: ITPK1 (308497693).
Step 2: 1D-myo-Inositol 1,3,4,6-tetrakisphosphate <=> 1D-myo-Inositol 1,3,4,5,6-pentakisphosphate. ATP + 1D-myo-Inositol 1,3,4,6-tetrakisphosphate <=> ADP + 1D-myo-Inositol 1,3,4,5,6-pentakisphosphate (R03478, EC 2.7.1.140). Catalysed by inositol-polyphosphate multikinase: IPMK (308507852).
Step 3: 1D-myo-Inositol 1,3,4,5,6-pentakisphosphate <=> Phytic acid. Reaction R05202.

Reaction sequence 30 (genes listed for only part of it):
Step 1: beta-D-Glucose 6-phosphate <=> D-Glucono-1,5-lactone 6-phosphate. Reaction R02736 or R10907.
Step 2: D-Glucono-1,5-lactone 6-phosphate <=> 6-Phospho-D-gluconate. Reaction R02035.
Step 3: 6-Phospho-D-gluconate <=> D-Ribulose 5-phosphate. 6-Phospho-D-gluconate + NADP+ <=> D-Ribulose 5-phosphate + CO2 + NADPH + H+ (R01528, EC 1.1.1.44). Catalysed by 6-phosphogluconate dehydrogenase: LOC308487811 (308487811), PGD (308500454). Alternatively: 6-Phospho-D-gluconate + NAD+ <=> D-Ribulose 5-phosphate + CO2 + NADH + H+ (R10221, EC 1.1.1.343). Catalysed by 6-phosphogluconate dehydrogenase: LOC308487811, PGD.

Reaction sequence 31 (genes listed for only part of it):
Step 1: L-Glutamate <=> L-Glutamyl 5-phosphate. ATP + L-Glutamate <=> ADP + L-Glutamyl 5-phosphate (R00239, EC 2.7.2.11). Catalysed by delta-1-pyrroline-5-carboxylate synthetase: ALDH18A1 (308508293).
Step 2: L-Glutamyl 5-phosphate <=> L-Glutamate 5-semialdehyde. L-Glutamate 5-semialdehyde + Orthophosphate + NADP+ <=> L-Glutamyl 5-phosphate + NADPH + H+ (R03313, EC 1.2.1.41). Catalysed by delta-1-pyrroline-5-carboxylate synthetase: ALDH18A1.
Step 3: L-Glutamate 5-semialdehyde <=> (S)-1-Pyrroline-5-carboxylate. L-Glutamate 5-semialdehyde <=> (S)-1-Pyrroline-5-carboxylate + H2O (R03314). Non-enzymatic.
Step 4: (S)-1-Pyrroline-5-carboxylate <=> L-Proline. Reaction R01251.

Reaction sequence 32 (genes listed for only part of it):
Step 1: D-Galactose <=> alpha-D-Galactose (R10619, EC 5.1.3.3). Catalysed by aldose 1-epimerase: GALM (308506125).
Step 2: alpha-D-Galactose <=> alpha-D-Galactose 1-phosphate. Reaction R01092.
Step 3: alpha-D-Galactose 1-phosphate + UDP-glucose <=> UDP-alpha-D-galactose + D-Glucose 1-phosphate. Reaction R00955.
Step 4: UDP-alpha-D-galactose <=> UDP-glucose. UDP-glucose <=> UDP-alpha-D-galactose (R00291, EC 5.1.3.2). Catalysed by UDP-glucose 4-epimerase: GALE (308500318).

Reaction sequence 33 (genes listed for only part of it):
Step 1: N-Acylsphingosine <=> Galactosylceramide. Reaction R01500.
Step 2: Galactosylceramide <=> Sulfatide. 3'-Phosphoadenylyl sulfate + Galactosylceramide <=> Adenosine 3',5'-bisphosphate + Sulfatide (R04017, EC 2.8.2.11). Catalysed by galactosylceramide sulfotransferase: GAL3ST1 (308492457).
Step 3: New starting compound: 1-Alkyl-2-acylglycerol <=> Galactosyl-1-alkyl-2-acylglycerol. Reaction R10804.
Step 4: Galactosyl-1-alkyl-2-acylglycerol <=> Seminolipid. 3'-Phosphoadenylyl sulfate + Galactosyl-1-alkyl-2-acylglycerol <=> Adenosine 3',5'-bisphosphate + Seminolipid (R10805, EC 2.8.2.11). Catalysed by galactosylceramide sulfotransferase: GAL3ST1.

Reaction sequence 34 (genes listed for only part of it):
Step 1: Choline <=> Choline phosphate. ATP + Choline <=> ADP + Choline phosphate (R01021, EC 2.7.1.32). Catalysed by choline/ethanolamine kinase: CHKB, CHKA.
Step 2: Choline phosphate <=> CDP-choline. CTP + Choline phosphate <=> Diphosphate + CDP-choline (R01890, EC 2.7.7.15). Catalysed by choline-phosphate cytidylyltransferase: PCYT1B (308495351), PCYT1A (308509694).
Step 3: CDP-choline <=> Phosphatidylcholine. Reaction R01321.

Further reactions:
* Cholesterol <=> 7alpha-Hydroxycholesterol. Cholesterol + Oxygen + [Reduced NADPH---hemoprotein reductase] <=> 7alpha-Hydroxycholesterol + [Oxidized NADPH---hemoprotein reductase] + H2O (R01463, EC 1.14.14.23). Catalysed by cholesterol 7alpha-monooxygenase: CYP7A1 (308506557).
* 7alpha-Hydroxycholest-4-en-3-one <=> 4-Cholesten-7alpha,12alpha-diol-3-one. 7alpha-Hydroxycholest-4-en-3-one + [Reduced NADPH---hemoprotein reductase] + Oxygen <=> 4-Cholesten-7alpha,12alpha-diol-3-one + [Oxidized NADPH---hemoprotein reductase] + H2O (R04826, EC 1.14.14.139). Catalysed by sterol 12-alpha-hydroxylase: CYP8B1 (308507488).
* (25R)-3alpha,7alpha,12alpha-Trihydroxy-5beta-cholestan-26-oyl-CoA <=> (25S)-3alpha,7alpha,12alpha-Trihydroxy-5beta-cholestan-26-oyl-CoA (R08734, EC 5.1.99.4). Catalysed by alpha-methylacyl-CoA racemase: LOC308491027 (308491027), AMACR (308499908).
* 3alpha,7alpha,12alpha-Trihydroxy-5beta-24-oxocholestanoyl-CoA <=> Choloyl-CoA. Propanoyl-CoA + Choloyl-CoA <=> CoA + 3alpha,7alpha,12alpha-Trihydroxy-5beta-24-oxocholestanoyl-CoA (R03719, EC 2.3.1.176). Catalysed by sterol carrier protein 2: SCP2.
* (25R)-3alpha,7alpha-Dihydroxy-5beta-cholestanoyl-CoA <=> (25S)-3alpha,7alpha-Dihydroxy-5beta-cholestanoyl-CoA (R08739, EC 5.1.99.4). Catalysed by alpha-methylacyl-CoA racemase: LOC308491027, AMACR.
* 3alpha,7alpha-Dihydroxy-5beta-24-oxocholestanoyl-CoA <=> Chenodeoxycholoyl-CoA. Propanoyl-CoA + Chenodeoxycholoyl-CoA <=> CoA + 3alpha,7alpha-Dihydroxy-5beta-24-oxocholestanoyl-CoA (R04811, EC 2.3.1.176). Catalysed by sterol carrier protein 2: SCP2.
* Propanoyl-CoA <=> (S)-Methylmalonyl-CoA. ATP + Propanoyl-CoA + HCO3- <=> ADP + Orthophosphate + (S)-Methylmalonyl-CoA (R01859, EC 6.4.1.3). Catalysed by propionyl-CoA carboxylase beta subunit: PCCB (308507152).
* (R)-Methylmalonyl-CoA <=> Succinyl-CoA (R00833, EC 5.4.99.2). Catalysed by methylmalonyl-CoA mutase: MMUT (308495815).
* Squalene <=> (S)-2,3-Epoxysqualene. Squalene + Oxygen + [Reduced NADPH---hemoprotein reductase] <=> (S)-2,3-Epoxysqualene + [Oxidized NADPH---hemoprotein reductase] + H2O (R02874, EC 1.14.14.17). Catalysed by squalene monooxygenase: SQLE (308506605).
* 4,4-Dimethyl-5alpha-cholesta-8,14,24-trien-3beta-ol <=> 14-Demethyllanosterol. 14-Demethyllanosterol + NADP+ <=> 4,4-Dimethyl-5alpha-cholesta-8,14,24-trien-3beta-ol + NADPH + H+ (R05639, EC 1.3.1.70). Catalysed by Delta14-sterol reductase (lamin-B receptor): LBR (308493211).
* 14-Demethyllanosterol <=> 4alpha-Methylzymosterol-4-carboxylate. 14-Demethyllanosterol + 6 Ferrocytochrome b5 + 3 Oxygen + 6 H+ <=> 4alpha-Methylzymosterol-4-carboxylate + 6 Ferricytochrome b5 + 4 H2O (R07509, EC 1.14.18.9). Catalysed by methylsterol monooxygenase: LOC308488881 (308488881), MSMO1 (308508692).
* 4alpha-Methylzymosterol <=> 4alpha-Carboxy-5alpha-cholesta-8,24-dien-3beta-ol. 4alpha-Methylzymosterol + 6 Ferrocytochrome b5 + 3 Oxygen + 6 H+ <=> 4alpha-Carboxy-5alpha-cholesta-8,24-dien-3beta-ol + 6 Ferricytochrome b5 + 4 H2O (R12403, EC 1.14.18.9). Catalysed by methylsterol monooxygenase: LOC308488881, MSMO1.
* OPC8-CoA <=> trans-2-Enoyl-OPC8-CoA. OPC8-CoA + FAD <=> trans-2-Enoyl-OPC8-CoA + FADH2 (R07888, EC 1.3.3.6). Catalysed by acyl-CoA oxidase: ACOX1, ACOX3.
* OPC6-CoA <=> trans-2-Enoyl-OPC6-CoA. OPC6-CoA + FAD <=> trans-2-Enoyl-OPC6-CoA + FADH2 (R07892, EC 1.3.3.6). Catalysed by acyl-CoA oxidase: ACOX1, ACOX3.
* OPC4-CoA <=> trans-2-Enoyl-OPC4-CoA. OPC4-CoA + FAD <=> trans-2-Enoyl-OPC4-CoA + FADH2 (R07896, EC 1.3.3.6). Catalysed by acyl-CoA oxidase: ACOX1, ACOX3.
* Pyruvate <=> Oxaloacetate. ATP + Pyruvate + HCO3- <=> ADP + Orthophosphate + Oxaloacetate (R00344, EC 6.4.1.1). Catalysed by pyruvate carboxylase: PC (308503010).
* Citrate <=> Acetyl-CoA. ATP + Citrate + CoA <=> ADP + Orthophosphate + Acetyl-CoA + Oxaloacetate (R00352, EC 2.3.3.8). Catalysed by ATP citrate (pro-S)-lyase: ACLY (308488914).
* 2-Oxoglutarate <=> L-Glutamate. L-Glutamate + NADP+ + H2O <=> 2-Oxoglutarate + Ammonia + NADPH + H+ (R00248, EC 1.4.1.3). Catalysed by glutamate dehydrogenase (NAD(P)+): GLUD1 (308508411).
* D-Erythrose 4-phosphate + Glycerone phosphate <=> Sedoheptulose 1,7-bisphosphate. Sedoheptulose 1,7-bisphosphate <=> Glycerone phosphate + D-Erythrose 4-phosphate (R01829, EC 4.1.2.13). Catalysed by fructose-bisphosphate aldolase, class I: ALDOC, ALDOA, ALDOB.
* Dihydrofolate <=> Tetrahydrofolate. Tetrahydrofolate + NAD+ <=> Dihydrofolate + NADH + H+ (R00936, EC 1.5.1.3). Catalysed by dihydrofolate reductase: DHFR (308499447).
* Dihydrofolate <=> Tetrahydrofolate. Tetrahydrofolate + NADP+ <=> Dihydrofolate + NADPH + H+ (R00939, EC 1.5.1.3). Catalysed by dihydrofolate reductase: DHFR.
* S-Methyl-5-thio-D-ribose 1-phosphate <=> S-Methyl-5-thio-D-ribulose 1-phosphate (R04420, EC 5.3.1.23). Catalysed by methylthioribose-1-phosphate isomerase: MRI1 (308509524).
* 4-Methylthio-2-oxobutanoic acid <=> L-Methionine. 4-Methylthio-2-oxobutanoic acid + L-Glutamate <=> L-Methionine + 2-Oxoglutarate (R07396, EC 2.6.1.5). Catalysed by tyrosine aminotransferase: TAT.
* 5-Phosphoribosylamine <=> 5'-Phosphoribosylglycinamide. ATP + 5-Phosphoribosylamine + Glycine <=> ADP + Orthophosphate + 5'-Phosphoribosylglycinamide (R04144, EC 6.3.4.13). Catalysed by phosphoribosylamine--glycine ligase / phosphoribosylglycinamide formyltransferase / phosphoribosylformylglycinamidine cyclo-ligase: GART (308510425).
* 5'-Phosphoribosylglycinamide <=> 5'-Phosphoribosyl-N-formylglycinamide. 10-Formyltetrahydrofolate + 5'-Phosphoribosylglycinamide <=> Tetrahydrofolate + 5'-Phosphoribosyl-N-formylglycinamide (R04325, EC 2.1.2.2). Catalysed by phosphoribosylamine--glycine ligase / phosphoribosylglycinamide formyltransferase / phosphoribosylformylglycinamidine cyclo-ligase: GART.
* 5'-Phosphoribosyl-N-formylglycinamide <=> 2-(Formamido)-N1-(5'-phosphoribosyl)acetamidine. ATP + 5'-Phosphoribosyl-N-formylglycinamide + L-Glutamine + H2O <=> ADP + Orthophosphate + 2-(Formamido)-N1-(5'-phosphoribosyl)acetamidine + L-Glutamate (R04463, EC 6.3.5.3). Catalysed by phosphoribosylformylglycinamidine synthase: PFAS (308488884).
* 2-(Formamido)-N1-(5'-phosphoribosyl)acetamidine <=> Aminoimidazole ribotide. ATP + 2-(Formamido)-N1-(5'-phosphoribosyl)acetamidine <=> ADP + Orthophosphate + Aminoimidazole ribotide (R04208, EC 6.3.3.1). Catalysed by phosphoribosylamine--glycine ligase / phosphoribosylglycinamide formyltransferase / phosphoribosylformylglycinamidine cyclo-ligase: GART.
* (S)-3-Hydroxy-3-methylglutaryl-CoA <=> (R)-Mevalonate. (R)-Mevalonate + CoA + 2 NADP+ <=> (S)-3-Hydroxy-3-methylglutaryl-CoA + 2 NADPH + 2 H+ (R02082, EC 1.1.1.34). Catalysed by hydroxymethylglutaryl-CoA reductase (NADPH): HMGCR (308499589).
* (R)-Mevalonate <=> (R)-5-Phosphomevalonate. ATP + (R)-Mevalonate <=> ADP + (R)-5-Phosphomevalonate (R02245, EC 2.7.1.36). Catalysed by mevalonate kinase: MVK (308492117).
* L-2-Aminoadipate <=> 2-Oxoadipate. L-2-Aminoadipate + 2-Oxoglutarate <=> 2-Oxoadipate + L-Glutamate (R01939, EC 2.6.1.39). Catalysed by kynurenine/2-aminoadipate aminotransferase: AADAT (308509100).
* L-Serine <=> Hydroxypyruvate. L-Serine + Glyoxylate <=> Hydroxypyruvate + Glycine (R00588, EC 2.6.1.45). Catalysed by alanine-glyoxylate transaminase / serine-glyoxylate transaminase / serine-pyruvate transaminase: AGXT (308498788).
* Hydroxypyruvate <=> D-Glycerate. D-Glycerate + NAD+ <=> Hydroxypyruvate + NADH + H+ (R01388, EC 1.1.1.81). Catalysed by glyoxylate/hydroxypyruvate reductase: GRHPR (308504920).
* L-Glutamate <=> L-Glutamyl-tRNA(Glu). tRNA(Glu) + L-Glutamate + ATP <=> L-Glutamyl-tRNA(Glu) + Diphosphate + AMP (R05578, EC 6.1.1.17). Catalysed by glutamyl-tRNA synthetase: EARS2 (308493723); bifunctional glutamyl/prolyl-tRNA synthetase: EPRS1 (308493210).
* Porphobilinogen <=> Hydroxymethylbilane. 4 Porphobilinogen + H2O <=> Hydroxymethylbilane + 4 Ammonia (R00084, EC 2.5.1.61). Catalysed by hydroxymethylbilane synthase: HMBS (308503635).
* Hydroxymethylbilane <=> Uroporphyrinogen III. Hydroxymethylbilane <=> Uroporphyrinogen III + H2O (R03165, EC 4.2.1.75). Catalysed by uroporphyrinogen-III synthase: UROS (308508054).
* Uroporphyrinogen III <=> Coproporphyrinogen III. Uroporphyrinogen III <=> Coproporphyrinogen III + 4 CO2 (R03197, EC 4.1.1.37). Catalysed by uroporphyrinogen decarboxylase: UROD (308501210).
* Glyoxylate + L-Glutamate <=> 2-Oxoglutarate + Glycine. Glycine + 2-Oxoglutarate <=> Glyoxylate + L-Glutamate (R00372, EC 2.6.1.44). Catalysed by alanine-glyoxylate transaminase / serine-glyoxylate transaminase / serine-pyruvate transaminase: AGXT.
* Glyoxylate <=> Glycine. L-Alanine + Glyoxylate <=> Pyruvate + Glycine (R00369, EC 2.6.1.44). Catalysed by alanine-glyoxylate transaminase / serine-glyoxylate transaminase / serine-pyruvate transaminase: AGXT.
* Hydroxypyruvate <=> D-Glycerate. D-Glycerate + NADP+ <=> Hydroxypyruvate + NADPH + H+ (R01392, EC 1.1.1.79, 1.1.1.81). Catalysed by glyoxylate/hydroxypyruvate reductase: GRHPR.
* Malonyl-[acp] methyl ester <=> 3-Ketoglutaryl-[acp] methyl ester. Malonyl-[acp] methyl ester + Malonyl-[acyl-carrier protein] <=> 3-Ketoglutaryl-[acp] methyl ester + CO2 + Acyl-carrier protein (R10115, EC 2.3.1.179). Catalysed by 3-oxoacyl-[acyl-carrier-protein] synthase II: OXSM.
* Glutaryl-[acp] methyl ester <=> 3-Ketopimeloyl-[acp] methyl ester. Glutaryl-[acp] methyl ester + Malonyl-[acyl-carrier protein] <=> 3-Ketopimeloyl-[acp] methyl ester + CO2 + Acyl-carrier protein (R10119, EC 2.3.1.179). Catalysed by 3-oxoacyl-[acyl-carrier-protein] synthase II: OXSM.
* Uridine <=> alpha-D-Ribose 1-phosphate. Uridine + Orthophosphate <=> Uracil + alpha-D-Ribose 1-phosphate (R01876, EC 2.4.2.3). Catalysed by uridine phosphorylase: UPP2 (308499328).
* Riboflavin <=> FMN. ATP + Riboflavin <=> ADP + FMN (R00549, EC 2.7.1.26). Catalysed by riboflavin kinase: RFK (308505409), LOC308510459 (308510459).
* FMN <=> FAD. ATP + FMN <=> Diphosphate + FAD (R00161, EC 2.7.7.2). Catalysed by FAD synthetase: FLAD1 (308487285).
* 1-Phosphatidyl-D-myo-inositol <=> (GlcNAc)1 (Ino-P)1. UDP-N-acetyl-D-glucosamine + 1-Phosphatidyl-D-myo-inositol <=> UDP + G00143 (R05916, EC 2.4.1.198). Catalysed by phosphatidylinositol N-acetylglucosaminyltransferase subunit A: PIGA (308495530); phosphatidylinositol N-acetylglucosaminyltransferase subunit H: PIGH (308497590); phosphatidylinositol N-acetylglucosaminyltransferase subunit C: PIGC (308487315); phosphatidylinositol N-acetylglucosaminyltransferase subunit Q: PIGQ (308493451).
* (GlcNAc)1 (Ino-P)1 <=> (GlcN)1 (Ino-P)1. G00143 + H2O <=> G00144 + Acetate (R05917, EC 3.5.1.89). Catalysed by N-acetylglucosaminylphosphatidylinositol deacetylase: PIGL (308488170).
* (GlcN)1 (Ino(acyl)-P)1 (Man)1 <=> (GlcN)1 (Ino(acyl)-P)1 (Man)2. G00146 + Dolichyl phosphate D-mannose <=> G13128 + Dolichyl phosphate (R12350, EC 2.4.1.-). Catalysed by GPI mannosyltransferase 2: PIGV (308501451).

Name of this pathway: Metabolic pathways - Rhinolophus hipposideros (lesser horseshoe bat)
KEGG pathway rhii01100
